Lysine biosynthesis in Gardnerella vaginalis
Subsystem of 2702.98 (emmamglass/Gardnerella_Pangenome), a genome-scale metabolic model of Gardnerella vaginalis. It holds 3 reactions and 5 genes.
The model file names no subsystems; reactions are grouped by the subsystem or pathway that their identifiers have in BiGG, VMH, KEGG or MetaCyc, so a group may be only a fragment of its pathway.
Identifiers like pacd:EGX94_09825 are KEGG genes, often of other species, which seem to stand in for this genome's matching genes.

1. Udp-N-Acetylmuramoyl-L-Alanyl-D-Glutamate:(L)-Meso-2,6-Diaminoheptanedioate Gamma-Ligase (Adp-Forming) (rxn02011_c), EC 6.3.2.13
   meso-2,6-Diaminopimelate + UDP-N-acetylmuramoyl-L-alanyl-D-glutamate + ATP => UDP-N-acetylmuramoyl-L-alanyl-D-gamma-glutamyl-meso-2-6-diaminopimelate + ADP + Phosphate + H+  (cytosol)
   Genes: pacd:EGX94_09825 or blo:BL1356

2. UDP-N-acetylmuramoyl-L-alanyl-D-glutamyl-meso-2,6-diaminopimeloyl-D-alanyl-D-alanine synthetase (rxn13914_c), EC 6.3.2.10, 6.3.2.15
   Ala-Ala + ATP + UDP-N-acetylmuramoyl-L-alanyl-D-gamma-glutamyl-meso-2-6-diaminopimelate <=> UDP-N-acetylmuramoyl-L-alanyl-D-glutamyl-6-carboxy-L-lysyl-D-alanyl- D-alanine + ADP + Phosphate + H+  (cytosol)
   Genes: slac:SKTS_14590 or gvh:HMPREF9231_1087

3. N-Succinyl-LL-2,6-diaminoheptanedioate amidohydrolase (rxn01973_c), EC 3.5.1.18
   N-Succinyl-L-2,6-diaminopimelate + H2O <=> LL-2,6-Diaminopimelate + Succinate  (cytosol)
   Genes: sgo:SGO_0459

Genes: pacd:EGX94_09825, blo:BL1356, slac:SKTS_14590, gvh:HMPREF9231_1087, sgo:SGO_0459